One subsystem of KB1 (AGStecher/OMM12-Resource), a genome-scale metabolic model of Enterococcus faecalis: 3 reactions and 2 genes.

1. 3-oxoadipate:NAD+ oxidoreductase, EC 1.3.1.32
   H+ + NADH + Maleylacetate → NAD + 3-Oxoadipate  (cytosol)
   Genes: QQR11082_1 or QQR12626_1

2. 3-oxoadipate:NADP+ oxidoreductase, EC 1.3.1.32
   H+ + NADPH + Maleylacetate → NADP + 3-Oxoadipate  (cytosol)
   Genes: QQR11082_1 or QQR12626_1

3. maleylacetate reductase, EC 1.3.1.32
   H+ + NADH + 5-Methylmaleylacetate → NAD + 2-Methyl-3-oxoadipate  (cytosol)
   Genes: QQR11082_1 or QQR12626_1

Subsystem: 4-sulfocatechol degradation